# Cardiolipin Biosynthesis CL(20:0/20:0/20:4(5Z,8Z,11Z,14Z)/20:5(5Z,8Z,11Z,14Z,17Z)) (SMP0086618, PW087637)

Organism: Caenorhabditis elegans
Category: Metabolic

## Summary
Cardiolipin (CL) is an important component of the inner mitochondrial membrane where it constitutes about 20% of the total lipid composition. It is essential for the optimal function of numerous enzymes that are involved in mitochondrial energy metabolism (Wikipedia). Cardiolipin biosynthesis occurs mainly in the mitochondria, but there also exists an alternative synthesis route for CDP-diacylglycerol that takes place in the endoplasmic reticulum. This second route may supplement this pathway. All membrane-localized enzymes are coloured dark green in the image. First, dihydroxyacetone phosphate (or glycerone phosphate) from glycolysis is used by the cytosolic enzyme glycerol-3-phosphate dehydrogenase [NAD(+)] to synthesize sn-glycerol 3-phosphate. Second, the mitochondrial outer membrane enzyme glycerol-3-phosphate acyltransferase esterifies an acyl-group to the sn-1 position of sn-glycerol 3-phosphate to form 1-acyl-sn-glycerol 3-phosphate (lysophosphatidic acid or LPA). Third, the enzyme 1-acyl-sn-glycerol-3-phosphate acyltransferase converts LPA into phosphatidic acid (PA or 1,2-diacyl-sn-glycerol 3-phosphate) by esterifying an acyl-group to the sn-2 position of the glycerol backbone. PA is then transferred to the inner mitochondrial membrane to continue cardiolipin synthesis. Fourth, magnesium-dependent phosphatidate cytidylyltransferase catalyzes the conversion of PA into CDP-diacylglycerol. Fifth, CDP-diacylglycerol--glycerol-3-phosphate 3-phosphatidyltransferase synthesizes phosphatidylglycerophosphate (PGP). Sixth, phosphatidylglycerophosphatase and protein-tyrosine phosphatase dephosphorylates PGP to form phosphatidylglycerol (PG). Last, cardiolipin synthase catalyzes the synthesis of cardiolipin by transferring a phosphatidyl group from a second CDP-diacylglycerol to PG.

## Proteins
Probable glycerol-3-phosphate dehydrogenase 2 (gpdh-2, P34517); Probable cardiolipin synthase (CMP-forming) (crls-1, O01916); Uncharacterized protein (F13D11.3, Q19388); CDP-diacylglycerol--glycerol-3-phosphate 3-phosphatidyltransferase (pgs-1, Q9BL79); Phosphatidate cytidylyltransferase (cdgs-1, P53439); Putative 1-acyl-sn-glycerol-3-phosphate acyltransferase acl-1 (acl-1, Q93841); Probable glycerol-3-phosphate acyltransferase, mitochondrial (acl-6, Q22949)

## Metabolites
CDP-DG(20:0/20:0); CDP-DG(20:4(5Z,8Z,11Z,14Z)/20:5(5Z,8Z,11Z,14Z,17Z)); CL(20:0/20:0/20:4(5Z,8Z,11Z,14Z)/20:5(5Z,8Z,11Z,14Z,17Z)); Coenzyme A; Cytidine monophosphate; Cytidine triphosphate; Dihydroxyacetone phosphate; Eicosanoyl-CoA; Glycerol 3-phosphate; Hydrogen Ion; LPA(20:0/0:0); NAD; NADH; PA(20:0/20:0); PG(20:0/20:0); PGP(20:0/20:0); Phosphate; Pyrophosphate; Water

## Reactions
1. NADH + Dihydroxyacetone phosphate + Hydrogen Ion => NAD + Glycerol 3-phosphate; enzyme: Glycerol-3-phosphate dehydrogenase [NAD(+)], cytoplasmic (gpdh-2)
2. Eicosanoyl-CoA + Glycerol 3-phosphate => Coenzyme A + LPA(20:0/0:0); enzyme: Probable glycerol-3-phosphate acyltransferase, mitochondrial (acl-6)
3. Eicosanoyl-CoA + LPA(20:0/0:0) => Coenzyme A + PA(20:0/20:0); enzyme: Putative 1-acyl-sn-glycerol-3-phosphate acyltransferase acl-1 (acl-1)
4. Transport: PA(20:0/20:0) [Mitochondrial Outer Membrane] => PA(20:0/20:0) [Mitochondrial Inner Membrane]
5. Cytidine triphosphate + PA(20:0/20:0) => CDP-DG(20:0/20:0) + Pyrophosphate; enzyme: Phosphatidate cytidylyltransferase (cdgs-1); EC 2.7.7.41
6. CDP-DG(20:0/20:0) + Glycerol 3-phosphate => Cytidine monophosphate + PGP(20:0/20:0); enzyme: CDP-diacylglycerol--glycerol-3-phosphate 3-phosphatidyltransferase (pgs-1); EC 2.7.8.5
7. Water + PGP(20:0/20:0) => PG(20:0/20:0) + Phosphate; enzyme: Uncharacterized protein (F13D11.3)
8. PG(20:0/20:0) + CDP-DG(20:4(5Z,8Z,11Z,14Z)/20:5(5Z,8Z,11Z,14Z,17Z)) => Cytidine monophosphate + CL(20:0/20:0/20:4(5Z,8Z,11Z,14Z)/20:5(5Z,8Z,11Z,14Z,17Z)); enzyme: Probable cardiolipin synthase (CMP-forming) (crls-1)

## Linked pathways
Glycolysis via Dihydroxyacetone phosphate